Gut microbiome atlas model msp_0015: Pentose phosphate pathway
Organism: Roseburia faecis (metagenomic species pangenome msp_0015)
18 reactions.
The model file names no subsystems; reactions are grouped by the subsystem or pathway that their identifiers have in BiGG, VMH, KEGG or MetaCyc, so a group may be only a fragment of its pathway.

1. ATP:D-ribose 5-phosphotransferase, EC 2.7.1.15
   ATP + D-Ribose -> ADP + ribose-5-phosphate  (cytosol)

2. ATP:D-ribose-5-phosphate pyrophosphotransferase, EC 2.7.6.1
   ATP + ribose-5-phosphate -> AMP + PRPP  (cytosol)

3. D-Ribose-5-phosphate ketol-isomerase, EC 5.3.1.6
   ribose-5-phosphate <-> D-Ribulose5-phosphate  (cytosol)

4. D-Ribulose-5-phosphate 3-epimerase, EC 5.1.3.1
   D-Ribulose5-phosphate <-> D-Xylulose5-phosphate  (cytosol)

5. D-Xylulose 5-phosphate D-glyceraldehyde-3-phosphate-lyase, EC 4.1.2.9
   Phosphate + H+ + D-Xylulose5-phosphate -> H2O + Glyceraldehyde3-phosphate + Acetylphosphate  (cytosol)

6. 2-Deoxy-D-ribose-5-phosphate acetaldehyde-lyase, EC 4.1.2.4
   deoxyribose-5-phosphate <-> Acetaldehyde + Glyceraldehyde3-phosphate  (cytosol)

7. Sedoheptulose-7-phosphate:D-glyceraldehyde-3-phosphate, EC 2.2.1.1
   Glyceraldehyde3-phosphate + Sedoheptulose7-phosphate -> ribose-5-phosphate + D-Xylulose5-phosphate  (cytosol)

8. D-Ribose 1,5-phosphomutase, EC 5.4.2.2, 5.4.2.7
   Ribose 1-phosphate <-> ribose-5-phosphate  (cytosol)

9. Sedoheptulose-7-phosphate:D-glyceraldehyde-3-phosphate, EC 2.2.1.2
   Glyceraldehyde3-phosphate + Sedoheptulose7-phosphate <-> D-fructose-6-phosphate + D-Erythrose4-phosphate  (cytosol)

10. 2-dehydro-3-deoxy-D-gluconate-6-phosphate, EC 4.1.2.14
   2-Keto-3-deoxy-6-phosphogluconate <-> Pyruvate + Glyceraldehyde3-phosphate  (cytosol)

11. beta-D-Glucose:NAD+ 1-oxoreductase, EC 1.1.1.47
   NAD + beta-D-Glucose <-> NADH + H+ + Gluconolactone  (cytosol)

12. beta-D-Glucose:NADP+ 1-oxoreductase, EC 1.1.1.47
   NADP + beta-D-Glucose <-> NADPH + H+ + Gluconolactone  (cytosol)

13. ATP:2-dehydro-3-deoxy-D-gluconate 6-phosphotransferase, EC 2.7.1.45
   ATP + 2-keto-3-deoxygluconate -> ADP + 2-Keto-3-deoxy-6-phosphogluconate  (cytosol)

14. beta-D-Glucose-6-phosphate:NADP+ 1-oxoreductase, EC 1.1.1.49
   NADP + beta-D-Glucose 6-phosphate <-> NADPH + H+ + 6-phospho-D-glucono-1-5-lactone  (cytosol)

15. 6-Phospho-D-glucono-1,5-lactone lactonohydrolase, EC 3.1.1.31
   H2O + 6-phospho-D-glucono-1-5-lactone -> H+ + 6-Phospho-D-gluconate  (cytosol)

16. 2-Deoxy-D-ribose 1-phosphate 1,5-phosphomutase, EC 5.4.2.7
   deoxyribose-1-phosphate <-> deoxyribose-5-phosphate  (cytosol)

17. Deoxyribokinase, EC 2.7.1.15
   ADP + deoxyribose-5-phosphate <-> ATP + Thyminose  (cytosol)

18. glycerate kinase, EC 2.7.1.31
   ATP + Glycerate -> ADP + 2-Phospho-D-glycerate  (cytosol)